Cardiolipin Biosynthesis CL(i-16:0/i-16:0/17:0/17:0) (SMP0449416)

Organism: Homo sapiens
Category: Metabolite Pathway / Metabolic

Summary:
Cardiolipin (CL) is an important component of the inner mitochondrial membrane where it constitutes about 20% of the total lipid composition. It is essential for the optimal function of numerous enzymes that are involved in mitochondrial energy metabolism (Wikipedia). Cardiolipin biosynthesis occurs mainly in the mitochondria, but there also exists an alternative synthesis route for CDP-diacylglycerol that takes place in the endoplasmic reticulum. This second route may supplement this pathway. All membrane-localized enzymes are coloured dark green in the image. First, dihydroxyacetone phosphate (or glycerone phosphate) from glycolysis is used by the cytosolic enzyme glycerol-3-phosphate dehydrogenase [NAD(+)] to synthesize sn-glycerol 3-phosphate. Second, the mitochondrial outer membrane enzyme glycerol-3-phosphate acyltransferase esterifies an acyl-group to the sn-1 position of sn-glycerol 3-phosphate to form 1-acyl-sn-glycerol 3-phosphate (lysophosphatidic acid or LPA). Third, the enzyme 1-acyl-sn-glycerol-3-phosphate acyltransferase converts LPA into phosphatidic acid (PA or 1,2-diacyl-sn-glycerol 3-phosphate) by esterifying an acyl-group to the sn-2 position of the glycerol backbone. PA is then transferred to the inner mitochondrial membrane to continue cardiolipin synthesis. Fourth, magnesium-dependent phosphatidate cytidylyltransferase catalyzes the conversion of PA into CDP-diacylglycerol. Fifth, CDP-diacylglycerol--glycerol-3-phosphate 3-phosphatidyltransferase synthesizes phosphatidylglycerophosphate (PGP). Sixth, phosphatidylglycerophosphatase and protein-tyrosine phosphatase dephosphorylates PGP to form phosphatidylglycerol (PG). Last, cardiolipin synthase catalyzes the synthesis of cardiolipin by transferring a phosphatidyl group from a second CDP-diacylglycerol to PG. It requires a divalent metal cation cofactor.

References:
PMID 16678169, PMID 21173190, PMID 22409430, PMID 18238778, PMID 16460752, PMID 24549054, PMID 7772607, PMID 14702039, PMID 17974005